One subsystem of EMBL GEMs Wolbachia endosymbiont of Onchocerca ochengi wOo, a genome-scale metabolic model of Wolbachia endosymbiont of Onchocerca ochengi wOo: 4 reactions and 3 genes.
The model file names no subsystems; reactions are grouped by the subsystem or pathway that their identifiers have in BiGG, VMH, KEGG or MetaCyc, so a group may be only a fragment of its pathway.

- L-Malate + NAD+ -> CO2 + NADH + Pyruvate in the cytosol. Malic enzyme (NAD) (EC 1.1.1.39), encoded by WP_083848119.1.
- L-Malate + NADP+ -> CO2 + NADPH + Pyruvate in the cytosol. Malic enzyme (NADP) (EC 1.1.1.40), encoded by WP_083848119.1.
- H2O + Diphosphate -> H+ + 2 Phosphate in the cytosol. Inorganic diphosphatase (EC 3.6.1.1), encoded by WP_014868687.1 or WP_014869070.1.
- H2O + Inorganic triphosphate -> H+ + Phosphate + Diphosphate in the cytosol. Inorganic triphosphatase (EC 3.6.1.25), encoded by WP_014869070.1.

Genes: WP_083848119.1, WP_014868687.1, WP_014869070.1

Subsystem: Anaplerotic Reactions